Pyrimidine metabolism in an organism or community that the file does not name
Subsystem of SRR9220197.asm1 (Gibbons-Lab/2021_microbiome_course_data), a genome-scale metabolic model of an organism or community that the file does not name. It holds 5 reactions and 3 genes.
The model file names no subsystems; reactions are grouped by the subsystem or pathway that their identifiers have in BiGG, VMH, KEGG or MetaCyc, so a group may be only a fragment of its pathway.

1. DCTP deaminase (DCTPD2), EC 3.5.4.13
   CTP + H2O + H+ -> Ammonium + UTP  (cytosol)
   Genes: k141_34_14

2. RNTR4_2
   Reduced FMN + UTP -> DUTP + FMN C17H19N4O9P + H2O  (cytosol)
   Genes: k141_50_17

3. DUTP:cytidine 5'-phosphotransferase (DUTCP), EC 2.7.1.48
   Cytidine + DUTP <-> CMP + DUDP + H+  (cytosol)

4. Pyruvate kinase(5) (PYK5), EC 2.7.1.40
   H+ + IDP + Phosphoenolpyruvate -> ITP + Pyruvate  (cytosol)
   Genes: k141_21_331

5. RNTR3_2
   CTP + Reduced FMN -> DCTP + FMN C17H19N4O9P + H2O  (cytosol)
   Genes: k141_50_17